# Glycerophospholipid metabolism - Streptococcus salivarius HSISS4
KEGG pathway ssah00564
Organism: Streptococcus salivarius HSISS4 (Prokaryotes > Bacteria > Bacilli > Streptococcus)
The steps and any description are KEGG's general ones. This genome's genes are matched to them by orthology.
Class: Metabolism > Lipid metabolism

Reactions:
  Phosphatidate => CDP-diacylglycerol. CTP + Phosphatidate <=> Diphosphate + CDP-diacylglycerol (R01799, EC 2.7.7.41). Catalysed by phosphatidate cytidylyltransferase: cdsA (HSISS4_00150).
  1,2-Diacyl-sn-glycerol => Phosphatidate. ATP + 1,2-Diacyl-sn-glycerol <=> ADP + Phosphatidate (R02240, EC 2.7.1.107). Catalysed by diacylglycerol kinase (ATP): HSISS4_01458.
  sn-Glycerol 3-phosphate <=> Glycerone phosphate. sn-Glycerol 3-phosphate + NAD+ <=> Glycerone phosphate + NADH + H+ (R00842, EC 1.1.1.94). Catalysed by glycerol-3-phosphate dehydrogenase (NAD(P)+): gpsA (HSISS4_01734).
  1-Acyl-sn-glycerol 3-phosphate => Phosphatidate. Phosphatidate + CoA <=> 1-Acyl-sn-glycerol 3-phosphate + Acyl-CoA (R02241, EC 2.3.1.51). Catalysed by 1-acyl-sn-glycerol-3-phosphate acyltransferase: HSISS4_01468.
  sn-Glycerol 3-phosphate <=> Glycerone phosphate. sn-Glycerol 3-phosphate + NADP+ <=> Glycerone phosphate + NADPH + H+ (R00844, EC 1.1.1.94). Catalysed by glycerol-3-phosphate dehydrogenase (NAD(P)+): gpsA.
  sn-Glycerol 3-phosphate => 1-Acyl-sn-glycerol 3-phosphate. Acyl phosphate + sn-Glycerol 3-phosphate <=> 1-Acyl-sn-glycerol 3-phosphate + Orthophosphate (R12241, EC 2.3.1.275). Catalysed by acyl phosphate:glycerol-3-phosphate acyltransferase: HSISS4_00507.
  CDP-diacylglycerol => Phosphatidylglycerophosphate. CDP-diacylglycerol + sn-Glycerol 3-phosphate <=> CMP + Phosphatidylglycerophosphate (R01801, EC 2.7.8.5). Catalysed by CDP-diacylglycerol---glycerol-3-phosphate 3-phosphatidyltransferase: pgsA (HSISS4_01888).
  Phosphatidylglycerol => Cardiolipin. 2 Phosphatidylglycerol <=> Cardiolipin + Glycerol (R07390, EC 2.7.8.-). Catalysed by cardiolipin synthase A/B: cls1 (HSISS4_01155), cls2 (HSISS4_01157).
